Reactions with no subsystem in an organism or community that the file does not name (part 1 of 2)
Subsystem of iANEO_SB607 (Midnighter/FROG), a genome-scale metabolic model of an organism or community that the file does not name. It holds 191 reactions and 92 genes.

1. aminopeptidase, EC 3.4.13.18
   H2O + Ala-Leu -> L-Alanine + L-Leucine  (cytosol)
   Genes: (CLNEO_09800 and CLNEO_09810) or CLNEO_22580 or CLNEO_25780

2. aminopeptidase, EC 3.4.13.18
   H2O + L-alanylglycine <-> Glycine + L-Alanine  (cytosol)
   Genes: (CLNEO_09800 and CLNEO_09810) or CLNEO_22580 or CLNEO_25780

3. protein for biomass synthesis
   39.95 ATP + 39.95 H2O + 0.578 L-Glutamate + 0.127 Glycine + 0.808 L-Alanine + 0.685 L-Lysine + 0.494 L-Aspartate + 0.209 L-Arginine + 0.188 L-Glutamine + 0.763 L-Serine + 0.197 L-Methionine + 0.043 L-Tryptophan + 0.295 L-Phenylalanine + 0.25 L-Tyrosine + 0.115 L-Cysteine + 0.79 L-Leucine + 0.098 L-Histidine + 0.282 L-Proline + 0.572 L-Asparagine + 0.633 L-Valine + 0.492 L-Threonine + 0.877 L-Isoleucine -> 39.95 ADP + 39.95 Phosphate + 39.95 H+ + Protein biomass component  (cytosol)

4. Biomass Objective Function with GAM
   40 ATP + 0.0432 Carbohydrates biomass component + 0.026 DNA biomass component + 40 H2O + 0.1008 Peptidoglycan biomass component + 0.076 Phospholipids biomass component + 0.5284 Protein biomass component + 0.0655 RNA biomass component + 0.1106 Teichoic acid biomass component + 0.0495 trace metabolite for biomass -> Biomass + 40 ADP + 40 Phosphate + 40 H+  (cytosol)

5. Gly-Try aminopeptidase, EC 3.4.11.2
   H2O + Gly-Tyr <-> Glycine + L-Tyrosine  (cytosol)
   Genes: (CLNEO_09800 and CLNEO_09810) or CLNEO_22580 or CLNEO_25780

6. Gly-Leu aminopeptidase, EC 3.4.11.2
   H2O + Gly-Leu <-> Glycine + L-Leucine  (cytosol)
   Genes: (CLNEO_09800 and CLNEO_09810) or CLNEO_22580 or CLNEO_25780

7. aminopeptidase, EC 3.4.13.18
   H2O + Gly-Gln <-> Glycine + L-Glutamine  (cytosol)
   Genes: (CLNEO_09800 and CLNEO_09810) or CLNEO_22580 or CLNEO_25780

8. Gly-Phe aminopeptidase, EC 3.4.11.2
   H2O + Gly-Phe <-> Glycine + L-Phenylalanine  (cytosol)
   Genes: (CLNEO_09800 and CLNEO_09810) or CLNEO_22580 or CLNEO_25780

9. Gly-Cys aminopeptidase, EC 3.4.11.2
   H2O + Gly-Cys <-> Glycine + L-Cysteine  (cytosol)
   Genes: (CLNEO_09800 and CLNEO_09810) or CLNEO_22580 or CLNEO_25780

10. aminopeptidase, EC 3.4.13.18
   H2O + Gly-Met <-> Glycine + L-Methionine  (cytosol)
   Genes: (CLNEO_09800 and CLNEO_09810) or CLNEO_22580 or CLNEO_25780

11. methionyl aminopeptidase
   H2O + gly-asn-L <-> Glycine + L-Asparagine  (cytosol)
   Genes: (CLNEO_09800 and CLNEO_09810) or CLNEO_22580 or CLNEO_25780

12. methionyl aminopeptidase
   H2O + H+ + met-L-ala-L <-> L-Alanine + L-Methionine  (cytosol)
   Genes: (CLNEO_09800 and CLNEO_09810) or CLNEO_22580 or CLNEO_25780

13. methionyl aminopeptidase
   H2O + ala-L-Thr-L <-> L-Alanine + L-Threonine  (cytosol)
   Genes: (CLNEO_09800 and CLNEO_09810) or CLNEO_22580 or CLNEO_25780

14. aminopeptidase, EC 3.4.13.18
   H2O + Ala-His <-> L-Alanine + L-Histidine  (cytosol)
   Genes: (CLNEO_09800 and CLNEO_09810) or CLNEO_22580 or CLNEO_25780

15. methionyl aminopeptidase
   H2O + ala-L-glu-L <-> L-Glutamate + L-Alanine  (cytosol)
   Genes: (CLNEO_09800 and CLNEO_09810) or CLNEO_22580 or CLNEO_25780

16. 4-Hydroxy-L-glutamate:2-oxoglutarate aminotransferase, EC 2.6.1.23
   2-Oxoglutarate + 4-Hydroxy-L-glutamate <-> L-Glutamate + 4-Hydroxy-2-oxoglutarate  (cytosol)
   Genes: CLNEO_13210

17. 10-Formyltetrahydrofolate:L-glutamate ligase (ADP-forming), EC 6.3.2.17, 6.3.2.12
   ATP + L-Glutamate + 10-Formyltetrahydrofolate -> ADP + Phosphate + H+ + 10-Formyl-THF-L-glutamate  (cytosol)
   Genes: CLNEO_21690

18. aminopeptidase, EC 3.4.13.18
   H2O + Ala-Gln <-> L-Alanine + L-Glutamine  (cytosol)
   Genes: (CLNEO_09800 and CLNEO_09810) or CLNEO_22580 or CLNEO_25780

19. aminopeptidase, EC 3.4.13.18
   H2O + ala-L-asp-L <-> L-Alanine + L-Aspartate  (cytosol)
   Genes: (CLNEO_09800 and CLNEO_09810) or CLNEO_22580 or CLNEO_25780

20. Protein biosynthesis
   -> Protein biosynthesis  (cytosol)
   Genes: (CLNEO_11850 and CLNEO_11860) or CLNEO_27320

21. DNA replication
   -> DNA replication  (cytosol)
   Genes: CLNEO_17510 and CLNEO_17640 and CLNEO_11680 and CLNEO_18970 and CLNEO_01710 and CLNEO_02480 and CLNEO_20590 and CLNEO_06980 and CLNEO_07610 and CLNEO_26780 and CLNEO_13040 and CLNEO_27600 and CLNEO_07600 and CLNEO_11170 and CLNEO_06320 and CLNEO_25420

22. RNA transcription
   -> RNA transcription  (cytosol)
   Genes: CLNEO_20310 and CLNEO_20320 and CLNEO_22650 and CLNEO_28730

23. Peptidoglycan subunit synthesis
   Undecaprenyl-diphospho-N-acetylmuramoyl--N-acetylglucosamine-L-ala-D-glu-meso-2-6-diaminopimeloyl-D-ala-D-ala + Peptidoglycan polymer (n-1 subunits) <-> Bactoprenyl diphosphate + Peptidoglycan polymer (n subunits) + H+  (cytosol)
   Genes: CLNEO_15670 or CLNEO_19700 or CLNEO_23090 or CLNEO_11510

24. C16_c0
   Acetyl-ACP + 20 H+ + 6 Malonyl-acyl-carrierprotein- + 14 NADPH -> 6 ACP + 6 CO2 + 7 H2O + hexadecanoyl-acp + 14 NADP  (cytosol)

25. GAT1_c0
   0.06 Phospholipid components (C17) + Glycerol-3-phosphate + 0.04 Stearoyl-[acyl-carrier protein] + 0.075 Phospholipid components (C18:1) + 0.11 heptadecanoyl-ACP (n-C17:0ACP) + 0.05 hexadecanoyl-acp + 0.015 Phospholipid components (C16:1) + 0.03 Myristoyl-ACP + 0.61 pentadecanoyl-ACP (n-C15:0ACP) + 0.01 tridecanoyl-ACP -> 1-Acyl-sn-glycerol 3-phosphate + ACP  (cytosol)

26. AGAT2_c0
   1-Acyl-sn-glycerol 3-phosphate + 0.06 Phospholipid components (C17) + 0.04 Stearoyl-[acyl-carrier protein] + 0.075 Phospholipid components (C18:1) + 0.11 heptadecanoyl-ACP (n-C17:0ACP) + 0.03 Myristoyl-ACP + 0.05 hexadecanoyl-acp + 0.015 Phospholipid components (C16:1) + 0.61 pentadecanoyl-ACP (n-C15:0ACP) + 0.01 tridecanoyl-ACP -> ACP + 1,2-diacyl-sn-glycerol 3-phosphate  (cytosol)

27. 2-methylpropionyl-CoA:[acyl-carrier-protein] transferase, EC 2.3.1.0
   Isobutyryl-CoA + ACP <-> CoA + isobutyryl-ACP  (cytosol)
   Genes: CLNEO_27390

28. 2-methylpropionyl-ACP:malonyl-[acyl-carrier-protein] C-acyltransferase (decarboxylating), EC 2.3.1.0
   Malonyl-acyl-carrierprotein- + isobutyryl-ACP + H+ -> CO2 + ACP + 4-methyl-3-oxo-pentanoyl-ACP  (cytosol)
   Genes: CLNEO_27410

29. 12-methyl-tridecanoyl-ACP:[acyl-carrier-protein] transferase, EC 2.3.1.0
   CoA + 12-methyl-tridecanoyl-ACP <-> fa1coa + ACP  (cytosol)
   Genes: CLNEO_27390

30. isotetradecanoyl-1-acylglycerol-3-phosphate O-acyltransferase, EC 2.3.1.51
   fa1coa + 1-isotetradecanoyl-sn-glycerol 3-phosphate -> CoA + 1,2-diisotetradecanoyl-sn-glycerol 3-phosphate  (cytosol)
   Genes: (CLNEO_19650 and CLNEO_19660) or CLNEO_21180 or CLNEO_27240

31. isotetradecanoyl-phosphatidate cytidylyltransferase, EC 2.7.7.41
   CTP + 1,2-diisotetradecanoyl-sn-glycerol 3-phosphate <-> PPi + CDP-1,2-diisotetradecanoylglycerol  (cytosol)
   Genes: CLNEO_11640

32. isotetradecanoyl-CDPdiacylglycerol:sn-glycerol-3-phosphate 3-phosphatidyltransferase, EC 2.7.8.5
   Glycerol-3-phosphate + CDP-1,2-diisotetradecanoylglycerol <-> CMP + Diisotetradecanoylphosphatidylglycerophosphate  (cytosol)
   Genes: CLNEO_05640 or CLNEO_20800

33. 3-methylbutanoyl-CoA:[acyl-carrier-protein] transferase, EC 2.3.1.0
   Isovaleryl-CoA + ACP <-> CoA + isovaleryl-ACP  (cytosol)
   Genes: CLNEO_27390

34. 3-methylbutanoyl-ACP:malonyl-[acyl-carrier-protein] C-acyltransferase (decarboxylating), EC 2.3.1.0
   Malonyl-acyl-carrierprotein- + isovaleryl-ACP + H+ -> CO2 + ACP + 5-methyl-3-oxo-hexanoyl-ACP  (cytosol)
   Genes: CLNEO_27410

35. 12-methyl-tetra-decanoyl-ACP:[acyl-carrier-protein] transferase, EC 2.3.1.0
   CoA + 12-methyl-tetra-decanoyl-ACP <-> fa4coa + ACP  (cytosol)
   Genes: CLNEO_27390

36. anteisopentadecanoyl-1-acylglycerol-3-phosphate O-acyltransferase, EC 2.3.1.51
   fa4coa + 1-anteisopentadecanoyl-sn-glycerol 3-phosphate -> CoA + 1,2-dianteisopentadecanoyl-sn-glycerol 3-phosphate  (cytosol)
   Genes: CLNEO_19660 or CLNEO_21180 or CLNEO_27240

37. anteisopentadecanoyl-phosphatidate cytidylyltransferase, EC 2.7.7.41
   CTP + 1,2-dianteisopentadecanoyl-sn-glycerol 3-phosphate <-> PPi + CDP-1,2-dianteisopentadecanoylglycerol  (cytosol)
   Genes: CLNEO_11640

38. anteisopentadecanoyl-CDPdiacylglycerol:sn-glycerol-3-phosphate 3-phosphatidyltransferase, EC 2.7.8.5
   Glycerol-3-phosphate + CDP-1,2-dianteisopentadecanoylglycerol <-> CMP + Dianteisopentadecanoylphosphatidylglycerophosphate  (cytosol)
   Genes: CLNEO_05640 or CLNEO_20800

39. 13-methyl-tetra-decanoyl-ACP:[acyl-carrier-protein] transferase, EC 2.3.1.0
   CoA + 13-methyl-tetra-decanoyl-ACP <-> fa3coa + ACP  (cytosol)
   Genes: CLNEO_27390

40. isopentadecanoyl-1-acylglycerol-3-phosphate O-acyltransferase, EC 2.3.1.51
   fa3coa + 1-isopentadecanoyl-sn-glycerol 3-phosphate -> CoA + 1,2-diisopentadecanoyl-sn-glycerol 3-phosphate  (cytosol)
   Genes: (CLNEO_19650 and CLNEO_19660) or CLNEO_21180 or CLNEO_27240

41. isopentadecanoyl-phosphatidate cytidylyltransferase, EC 2.7.7.41
   CTP + 1,2-diisopentadecanoyl-sn-glycerol 3-phosphate <-> PPi + CDP-1,2-diisopentadecanoylglycerol  (cytosol)
   Genes: CLNEO_11640

42. isopentadecanoyl-CDPdiacylglycerol:sn-glycerol-3-phosphate 3-phosphatidyltransferase, EC 2.7.8.5
   Glycerol-3-phosphate + CDP-1,2-diisopentadecanoylglycerol <-> CMP + Diisopentadecanoylphosphatidylglycerophosphate  (cytosol)
   Genes: CLNEO_05640 or CLNEO_20800

43. 2-methylbutanoyl-CoA:[acyl-carrier-protein] transferase, EC 2.3.1.0
   2-Methylbutyryl-CoA + ACP <-> CoA + 2-methylbutyryl-ACP  (cytosol)
   Genes: CLNEO_27390

44. 4-methyl-3-oxo-hexanoyl-ACP:malonyl-[acyl-carrier-protein] C-acyltransferase (decarboxylating), EC 2.3.1.0
   Malonyl-acyl-carrierprotein- + 2-methylbutyryl-ACP + H+ -> CO2 + ACP + 4-methyl-3-oxo-hexanoyl-ACP  (cytosol)
   Genes: CLNEO_27410

45. 14-methyl-pentadecanoyl-ACP:[acyl-carrier-protein] transferase, EC 2.3.1.0
   CoA + 14-methyl-pentadecanoyl-ACP <-> fa6coa + ACP  (cytosol)
   Genes: CLNEO_27390

46. isohexadecanoyl-1-acylglycerol-3-phosphate O-acyltransferase, EC 2.3.1.51
   fa6coa + 1-isohexadecanoyl-sn-glycerol 3-phosphate -> CoA + 1,2-diisohexadecanoyl-sn-glycerol 3-phosphate  (cytosol)
   Genes: (CLNEO_19650 and CLNEO_19660) or CLNEO_21180 or CLNEO_27240

47. isohexadecanoyl-phosphatidate cytidylyltransferase, EC 2.7.7.41
   CTP + 1,2-diisohexadecanoyl-sn-glycerol 3-phosphate <-> PPi + CDP-1,2-diisohexadecanoylglycerol  (cytosol)
   Genes: CLNEO_11640

48. isohexadecanoyl-CDPdiacylglycerol:sn-glycerol-3-phosphate 3-phosphatidyltransferase, EC 2.7.8.5
   Glycerol-3-phosphate + CDP-1,2-diisohexadecanoylglycerol <-> CMP + Diisohexadecanoylphosphatidylglycerophosphate  (cytosol)
   Genes: CLNEO_05640 or CLNEO_20800

49. 15-methyl-hexa-decanoyl-ACP:[acyl-carrier-protein] transferase, EC 2.3.1.0
   CoA + 15-methyl-hexa-decanoyl-ACP <-> fa11coa + ACP  (cytosol)
   Genes: CLNEO_27390

50. isoheptadecanoyl-1-acylglycerol-3-phosphate O-acyltransferase, EC 2.3.1.51
   fa11coa + 1-isoheptadecanoyl-sn-glycerol 3-phosphate -> CoA + 1,2-diisoheptadecanoyl-sn-glycerol 3-phosphate  (cytosol)
   Genes: (CLNEO_19650 and CLNEO_19660) or CLNEO_21180 or CLNEO_27240

51. isoheptadecanoyl-Diacylglycerol kinase, EC 2.7.1.107
   ADP + 1,2-diisoheptadecanoyl-sn-glycerol 3-phosphate -> ATP + 1,2-Diisoheptadecanoyl-sn-glycerol  (cytosol)
   Genes: CLNEO_02380

52. isoheptadecanoyl-UDP-glucosyltransferase (monoglucosyl)
   UDP-glucose + 1,2-Diisoheptadecanoyl-sn-glycerol -> UDP + Monoglucosyl-1,2 diisoheptadecanoylglycerol + H+  (cytosol)
   Genes: CLNEO_27590

53. isoheptadecanoyl-UDP-glucosyltransferase (diglucosyl)
   UDP-glucose + Monoglucosyl-1,2 diisoheptadecanoylglycerol -> UDP + Diglucosyl-1,2 diisoheptadecanoylglycerol + H+  (cytosol)
   Genes: CLNEO_25310

54. isoheptadecanoyl-lipoteichoic acid synthesis (n=24), linked, unsubstituted, EC 2.7.8.12
   24 CDPglycerol + Diglucosyl-1,2 diisoheptadecanoylglycerol -> 24 CMP + 24 H+ + Isoheptadecanoyllipoteichoic acid (n=24), linked, unsubstituted  (cytosol)

55. isoheptadecanoyl-lipoteichoic acid synthesis (n=24), linked, glucose substituted, EC 2.4.1.52
   24 UDP-glucose + Isoheptadecanoyllipoteichoic acid (n=24), linked, unsubstituted -> 24 UDP + Isoheptadecanoyllipoteichoic acid (n=24), linked, glucose substituted + 24 H+  (cytosol)
   Genes: CLNEO_26650 or CLNEO_27590

56. isoheptadecanoyl-lipoteichoic acid synthesis (n=24), linked, N-acetylglucosamine substituted, EC 2.7.8.-
   24 UDP-N-acetylglucosamine + Isoheptadecanoyllipoteichoic acid (n=24), linked, unsubstituted -> 24 UDP + Isoheptadecanoyllipoteichoic acid (n=24), linked, N-acetyl-D-glucosamine + 24 H+  (cytosol)
   Genes: CLNEO_26620

57. isoheptadecanoyl-lipoteichoic acid synthesis (n=24), unlinked, D-alanine substituted
   24 ATP + 24 D-Alanine + Isoheptadecanoyllipoteichoic acid (n=24), linked, unsubstituted -> 24 PPi + 24 AMP + 24 H+ + Isoheptadecanoyllipoteichoic acid (n=24), linked, D-alanine substituted  (cytosol)

58. isoheptadecanoyl-phosphatidate cytidylyltransferase, EC 2.7.7.41
   CTP + 1,2-diisoheptadecanoyl-sn-glycerol 3-phosphate <-> PPi + CDP-1,2-diisoheptadecanoylglycerol  (cytosol)
   Genes: CLNEO_11640

59. isoheptadecanoyl-CDPdiacylglycerol-serine O-phosphatidyltransferase, EC 2.7.8.8
   L-Serine + CDP-1,2-diisoheptadecanoylglycerol -> CMP + 2 H+ + Diisoheptadecanoylphosphatidylserine  (cytosol)
   Genes: CLNEO_05640

60. isoheptadecanoyl-CDPdiacylglycerol:sn-glycerol-3-phosphate 3-phosphatidyltransferase, EC 2.7.8.5
   Glycerol-3-phosphate + CDP-1,2-diisoheptadecanoylglycerol <-> CMP + Diisoheptadecanoylphosphatidylglycerophosphate  (cytosol)
   Genes: CLNEO_05640 or CLNEO_20800

61. isoheptadecanoyl-Phosphatidylglycerophosphate phosphohydrolase, EC 3.1.3.27
   H2O + Diisoheptadecanoylphosphatidylglycerophosphate -> Phosphate + H+ + Diisoheptadecanoylphosphatidylglycerol  (cytosol)
   Genes: CLNEO_00160

62. isoheptadecanoyl-cardiolipin synthase
   2 Diisoheptadecanoylphosphatidylglycerol <-> Glycerol + Isoheptadecanoylcardiolipin (B. subtilis)  (cytosol)
   Genes: CLNEO_05640

63. stearoyl-cardiolipin synthase
   2 Phosphatidylglycerol dioctadecanoyl <-> Glycerol + Stearoylcardiolipin (B. subtilis)  (cytosol)
   Genes: CLNEO_05640

64. anteisoheptadecanoyl-cardiolipin synthase
   2 Dianteisoheptadecanoylphosphatidylglycerol <-> Glycerol + Anteisoheptadecanoylcardiolipin (B. subtilis)  (cytosol)
   Genes: CLNEO_05640

65. isoheptadecanoyl-glycerol-3-phosphate O-acyltransferase, EC 2.3.1.15
   Glycerol-3-phosphate + fa11coa + H+ -> CoA + 1-isoheptadecanoyl-sn-glycerol 3-phosphate  (cytosol)
   Genes: CLNEO_26910

66. 14-methyl-hexa-decanoyl-ACP:[acyl-carrier-protein] transferase, EC 2.3.1.0
   CoA + 14-methyl-hexa-decanoyl-ACP <-> fa12coa + ACP  (cytosol)
   Genes: CLNEO_27390

67. anteisoheptadecanoyl-glycerol-3-phosphate O-acyltransferase, EC 2.3.1.15
   Glycerol-3-phosphate + fa12coa + H+ -> CoA + 1-anteisoheptadecanoyl-sn-glycerol 3-phosphate  (cytosol)
   Genes: CLNEO_26910

68. anteisoheptadecanoyl-1-acylglycerol-3-phosphate O-acyltransferase, EC 2.3.1.51
   fa12coa + 1-anteisoheptadecanoyl-sn-glycerol 3-phosphate -> CoA + 1,2-dianteisoheptadecanoyl-sn-glycerol 3-phosphate  (cytosol)
   Genes: CLNEO_19650 or CLNEO_19660 or CLNEO_21180 or CLNEO_27240

69. anteisoheptadecanoyl-phosphatidate cytidylyltransferase, EC 2.7.7.41
   CTP + 1,2-dianteisoheptadecanoyl-sn-glycerol 3-phosphate <-> PPi + CDP-1,2-dianteisoheptadecanoylglycerol  (cytosol)
   Genes: CLNEO_11640

70. anteisoheptadecanoyl-CDPdiacylglycerol-serine O-phosphatidyltransferase, EC 2.7.8.8
   L-Serine + CDP-1,2-dianteisoheptadecanoylglycerol -> CMP + 2 H+ + Dianteisoheptadecanoylphosphatidylserine  (cytosol)
   Genes: CLNEO_05640

71. anteisoheptadecanoyl-CDPdiacylglycerol:sn-glycerol-3-phosphate 3-phosphatidyltransferase, EC 2.7.8.5
   Glycerol-3-phosphate + CDP-1,2-dianteisoheptadecanoylglycerol <-> CMP + Dianteisoheptadecanoylphosphatidylglycerophosphate  (cytosol)
   Genes: CLNEO_05640 or CLNEO_20800

72. anteisoheptadecanoyl-Phosphatidylglycerophosphate phosphohydrolase, EC 3.1.3.27
   H2O + Dianteisoheptadecanoylphosphatidylglycerophosphate -> Phosphate + H+ + Dianteisoheptadecanoylphosphatidylglycerol  (cytosol)
   Genes: CLNEO_00160

73. anteisoheptadecanoyl-Diacylglycerol kinase, EC 2.7.1.107
   ADP + 1,2-dianteisoheptadecanoyl-sn-glycerol 3-phosphate -> ATP + 1,2-Dianteisoheptadecanoyl-sn-glycerol  (cytosol)
   Genes: CLNEO_02380

74. anteisoheptadecanoyl-UDP-glucosyltransferase (monoglucosyl)
   UDP-glucose + 1,2-Dianteisoheptadecanoyl-sn-glycerol -> UDP + Monoglucosyl-1,2 dianteisoheptadecanoylglycerol + H+  (cytosol)
   Genes: CLNEO_27590

75. anteisoheptadecanoyl-UDP-glucosyltransferase (diglucosyl)
   UDP-glucose + Monoglucosyl-1,2 dianteisoheptadecanoylglycerol -> UDP + Diglucosyl-1,2 dianteisoheptadecanoylglycerol + H+  (cytosol)
   Genes: CLNEO_25310

76. anteisoheptadecanoyl-lipoteichoic acid synthesis (n=24), linked, unsubstituted, EC 2.7.8.12
   24 CDPglycerol + Diglucosyl-1,2 dianteisoheptadecanoylglycerol -> 24 CMP + 24 H+ + Anteisoheptadecanoyllipoteichoic acid (n=24), linked, unsubstituted  (cytosol)

77. anteisoheptadecanoyl-lipoteichoic acid synthesis (n=24), linked, N-acetylglucosamine substituted, EC 2.7.8.-
   24 UDP-N-acetylglucosamine + Anteisoheptadecanoyllipoteichoic acid (n=24), linked, unsubstituted -> 24 UDP + Anteisoheptadecanoyllipoteichoic acid (n=24), linked, N-acetyl-D-glucosamine + 24 H+  (cytosol)
   Genes: CLNEO_26620

78. anteisoheptadecanoyl-lipoteichoic acid synthesis (n=24), unlinked, D-alanine substituted
   24 ATP + 24 D-Alanine + Anteisoheptadecanoyllipoteichoic acid (n=24), linked, unsubstituted -> 24 PPi + 24 AMP + 24 H+ + Anteisoheptadecanoyllipoteichoic acid (n=24), linked, D-alanine substituted  (cytosol)

79. anteisoheptadecanoyl-lipoteichoic acid synthesis (n=24), linked, glucose substituted, EC 2.4.1.52
   24 UDP-glucose + Anteisoheptadecanoyllipoteichoic acid (n=24), linked, unsubstituted -> 24 UDP + Anteisoheptadecanoyllipoteichoic acid (n=24), linked, glucose substituted + 24 H+  (cytosol)
   Genes: CLNEO_26650 or CLNEO_27590

80. stearyl-ACP:[acyl-carrier-protein] transferase, EC 2.3.1.3
   CoA + Stearoyl-[acyl-carrier protein] <-> strcoa + ACP  (cytosol)
   Genes: CLNEO_19650

81. stearoyl-1-acylglycerol-3-phosphate O-acyltransferase, EC 2.3.1.51
   strcoa + 1-octadecanoyl-sn-glycerol 3-phosphate -> CoA + 1,2-dioctadecanoyl-sn-glycerol 3-phosphate  (cytosol)
   Genes: CLNEO_19650

82. [Acyl-carrier-protein] acetyltransferase
   CoA + Myristoyl-ACP <-> Myristoyl-CoA + ACP  (cytosol)
   Genes: CLNEO_27390

83. myristoyl-1-acylglycerol-3-phosphate O-acyltransferase, EC 2.3.1.51
   Myristoyl-CoA + 1-tetradecanoyl-sn-glycerol 3-phosphate -> CoA + 1,2-ditetradecanoyl-sn-glycerol 3-phosphate  (cytosol)
   Genes: CLNEO_19650

84. 4-methyl-3-oxo-hexanoyl-ACP:NADP+ oxidoreductase, EC 1.1.1.0
   NADPH + H+ + 4-methyl-3-oxo-hexanoyl-ACP -> NADP + 4-methyl-3-hydroxy-hexanoyl-ACP  (cytosol)
   Genes: CLNEO_04250 or CLNEO_02960 or CLNEO_06910 or CLNEO_27400 or CLNEO_28900

85. 4-methyl-3-hydroxy-hexanoyl-ACP hydro-lyase, EC 4.2.1.0
   4-methyl-3-hydroxy-hexanoyl-ACP -> H2O + 4-methyl-trans-hex-2-enoyl-ACP  (cytosol)
   Genes: CLNEO_27430

86. 4-methyl-trans-hex-2-enoyl-ACP:NAD+ oxidoreductase (A-specific), EC 1.3.1.0
   NADH + H+ + 4-methyl-trans-hex-2-enoyl-ACP -> NAD + 4-methyl-hexanoyl-ACP  (cytosol)
   Genes: CLNEO_27380

87. 4-methyl-hexanoyl-ACP:malonyl-[acyl-carrier-protein] C-acyltransferase (decarboxylating), EC 2.3.1.0
   Malonyl-acyl-carrierprotein- + 4-methyl-hexanoyl-ACP + H+ -> CO2 + ACP + 6-methyl-3-oxo-octanoyl-ACP  (cytosol)
   Genes: CLNEO_27360

88. 6-methyl-3-oxo-octanoyl-ACP:NADP+ oxidoreductase, EC 1.1.1.0
   NADPH + H+ + 6-methyl-3-oxo-octanoyl-ACP -> NADP + 6-methyl-3-hydroxy-octanoyl-ACP  (cytosol)